Pathway: Lipopolysaccharide biosynthesis - Duncaniella sp. C9
KEGG pathway duq00540
Organism: Duncaniella sp. C9 (Prokaryotes > Bacteria > Bacteroidota > Duncaniella)
Projected from a reference pathway through KEGG orthologs, so not all of it need apply to this organism.
Only part of this genome's gene assignments is listed here.
Class: Metabolism > Glycan biosynthesis and metabolism

Lipopolysaccharide (LPS) is the major component of the outer membrane of Gram-negative bacteria consisting of three domains: a hydrophobic anchor called lipid A, a non-repeating core oligosaccharide (OS) and a repetitive glycan polymer called O-antigen or O-polysaccharide (O-PS). The enzymes for the biosynthesis of lipid A are well conserved among Gram-negative bacterial species. The core OS connecting lipid A with O-antigen is divided into inner and outer parts. Five core types, K-12 and R1-R4, are identified in Escherichia coli, with the common inner part composed of Kdo (ketodeoxyoctulosonic acid) and Hep (heptose) residues and the outer part made of various sugar residues. O-antigen is the most variable part used for serotyping of pathogenic Escherichia coli, where about 170 types are known. All three domains are involved in toxicity, pathogenicity, antimicrobial resistance and other activities.

## Reactions
  UDP-N-acetyl-alpha-D-glucosamine => UDP-3-O-(3-hydroxytetradecanoyl)-N-acetylglucosamine. (3R)-3-Hydroxytetradecanoyl-[acyl-carrier protein] + UDP-N-acetyl-alpha-D-glucosamine <=> Acyl-carrier protein + UDP-3-O-(3-hydroxytetradecanoyl)-N-acetylglucosamine (R04567, EC 2.3.1.129). Catalysed by UDP-N-acetylglucosamine acyltransferase: lpxA (E7745_04560).
  UDP-3-O-(3-hydroxytetradecanoyl)-D-glucosamine => UDP-2,3-bis(3-hydroxytetradecanoyl)glucosamine. UDP-3-O-(3-hydroxytetradecanoyl)-D-glucosamine + (3R)-3-Hydroxytetradecanoyl-[acyl-carrier protein] <=> UDP-2,3-bis(3-hydroxytetradecanoyl)glucosamine + Acyl-carrier protein (R04550, EC 2.3.1.191). Catalysed by UDP-3-O-[3-hydroxymyristoyl] glucosamine N-acyltransferase: lpxD (E7745_04550).
  UDP-2,3-bis(3-hydroxytetradecanoyl)glucosamine + Lipid X => Lipid A disaccharide. UDP-2,3-bis(3-hydroxytetradecanoyl)glucosamine + Lipid X <=> UDP + Lipid A disaccharide (R04606, EC 2.4.1.182). Catalysed by lipid-A-disaccharide synthase: E7745_13680.
  Lipid A disaccharide => 2,3,2'3'-Tetrakis(3-hydroxytetradecanoyl)-D-glucosaminyl-1,6-beta-D-glucosamine 1,4'-bisphosphate. ATP + Lipid A disaccharide <=> ADP + 2,3,2'3'-Tetrakis(3-hydroxytetradecanoyl)-D-glucosaminyl-1,6-beta-D-glucosamine 1,4'-bisphosphate (R04657, EC 2.7.1.130). Catalysed by tetraacyldisaccharide 4'-kinase: lpxK (E7745_05090).
